Pentose phosphate pathway in Treponema succinifaciens DSM 2489
Subsystem of KBase model GCF_000195275.1, a genome-scale metabolic model of Treponema succinifaciens DSM 2489. It holds 7 reactions and 7 genes.
The model file names no subsystems; reactions are grouped by the subsystem or pathway that their identifiers have in BiGG, VMH, KEGG or MetaCyc, so a group may be only a fragment of its pathway.

reaction | equation | compartment | EC | gene rule | PMID
rxn01123_c0: ATP:2-dehydro-3-deoxy-D-gluconate 6-phosphotransferase | ATP + 2-keto-3-deoxygluconate <-> ADP + H+ + 2-Keto-3-deoxy-6-phosphogluconate | cytosol | 2.7.1.178, 2.7.1.45 | TRESU_RS00465 | -
rxn03884_c0: 2-dehydro-3-deoxy-D-gluconate-6-phosphate D-glyceraldehyde-3-phosphate-lyase | 2-Keto-3-deoxy-6-phosphogluconate <-> Pyruvate + Glyceraldehyde3-phosphate | cytosol | 4.1.2.-, 4.1.2.14 | eda | -
rxn00784_c0: 2-deoxy-D-ribose-5-phosphate acetaldehyde-lyase (D-glyceraldehyde-3-phosphate-forming) | deoxyribose-5-phosphate <-> Acetaldehyde + Glyceraldehyde3-phosphate | cytosol | 4.1.2.4 | deoC | -
rxn01200_c0: Sedoheptulose-7-phosphate:D-glyceraldehyde-3-phosphate glycolaldehyde transferase | Glyceraldehyde3-phosphate + Sedoheptulose7-phosphate <-> ribose-5-phosphate + D-Xylulose5-phosphate | cytosol | 2.2.1.1 | tkt | -
rxn00777_c0: D-ribose-5-phosphate aldose-ketose-isomerase | ribose-5-phosphate <-> D-Ribulose5-phosphate | cytosol | 5.3.1.6 | rpiA | -
rxn01116_c0: D-Ribulose-5-phosphate 3-epimerase | D-Ribulose5-phosphate <-> D-Xylulose5-phosphate | cytosol | 5.1.3.1 | rpe | -
rxn00770_c0: ATP:D-ribose-5-phosphate diphosphotransferase | ATP + ribose-5-phosphate <-> AMP + H+ + PRPP | cytosol | 2.7.6.1 | prs | -

Genes: eda, rpiA, TRESU_RS00465, rpe, deoC, prs, tkt